# Cardiolipin Biosynthesis CL(18:1(9Z)/18:4(6Z,9Z,12Z,15Z)/18:4(6Z,9Z,12Z,15Z)/20:4(5Z,8Z,11Z,14Z)) (SMP0292479)

Organism: Mus musculus
Category: Metabolite Pathway / Metabolic

## Description
Cardiolipin (CL) is an important component of the inner mitochondrial membrane where it constitutes about 20% of the total lipid composition. It is essential for the optimal function of numerous enzymes that are involved in mitochondrial energy metabolism (Wikipedia). Cardiolipin biosynthesis occurs mainly in the mitochondria, but there also exists an alternative synthesis route for CDP-diacylglycerol that takes place in the endoplasmic reticulum. This second route may supplement this pathway. All membrane-localized enzymes are coloured dark green in the image. First, dihydroxyacetone phosphate (or glycerone phosphate) from glycolysis is used by the cytosolic enzyme glycerol-3-phosphate dehydrogenase [NAD(+)] to synthesize sn-glycerol 3-phosphate. Second, the mitochondrial outer membrane enzyme glycerol-3-phosphate acyltransferase esterifies an acyl-group to the sn-1 position of sn-glycerol 3-phosphate to form 1-acyl-sn-glycerol 3-phosphate (lysophosphatidic acid or LPA). Third, the enzyme 1-acyl-sn-glycerol-3-phosphate acyltransferase converts LPA into phosphatidic acid (PA or 1,2-diacyl-sn-glycerol 3-phosphate) by esterifying an acyl-group to the sn-2 position of the glycerol backbone. PA is then transferred to the inner mitochondrial membrane to continue cardiolipin synthesis. Fourth, magnesium-dependent phosphatidate cytidylyltransferase catalyzes the conversion of PA into CDP-diacylglycerol. Fifth, CDP-diacylglycerol--glycerol-3-phosphate 3-phosphatidyltransferase synthesizes phosphatidylglycerophosphate (PGP). Sixth, phosphatidylglycerophosphatase and protein-tyrosine phosphatase dephosphorylates PGP to form phosphatidylglycerol (PG). Last, cardiolipin synthase catalyzes the synthesis of cardiolipin by transferring a phosphatidyl group from a second CDP-diacylglycerol to PG. It requires a divalent metal cation cofactor.

## Reactions among these elements
1. Dihydroxyacetone phosphate + NADH => Glycerol 3-phosphate + NAD; catalysed by Glycerol-3-phosphate dehydrogenase [NAD(+)], cytoplasmic (Gpd1)
2. Oleoyl-CoA + Glycerol 3-phosphate => Coenzyme A + LysoPA(18:1(9Z)/0:0); catalysed by Glycerol-3-phosphate acyltransferase (Gpam), glycerol-3-phosphate acyltransferase
3. LysoPA(18:1(9Z)/0:0) + Stearidonoyl-CoA => Coenzyme A + PA(18:1(9Z)/18:4(6Z,9Z,12Z,15Z)); catalysed by 1-Acyl-sn-glycerol-3-phosphate acyltransferase epsilon

## Proteins
Glycerol-3-phosphate dehydrogenase [NAD(+)], cytoplasmic (Gpd1, P13707); Glycerol-3-phosphate dehydrogenase [NAD(+)], cytoplasmic (Gpd1, Q5DTS5); 1-Acyl-sn-glycerol-3-phosphate acyltransferase epsilon (Agpat5, Q9D1E8); 1-acyl-sn-glycerol-3-phosphate acyltransferase epsilon (Agpat5, Q8CGN6); Phosphatidate cytidylyltransferase 2 (Cds2, Q99L43); Phosphatidate cytidylyltransferase 2 (Cds2, Q6NSU1); CDP-diacylglycerol--glycerol-3-phosphate 3-phosphatidyltransferase, mitochondrial (Pgs1, Q8BHF7); CDP-diacylglycerol--glycerol-3-phosphate 3-phosphatidyltransferase, mitochondrial (Pgs1, Q8R4R7); Phosphatidylglycerophosphatase and protein-tyrosine phosphatase 1 (Ptpmt1, Q66GT5); Phosphatidylglycerophosphatase and protein-tyrosine phosphatase 1 (Ptpmt1, Q9D622); Glycerol-3-phosphate acyltransferase; Cardiolipin synthase

## Genes in the diagram
Gpam, Crls1

## Metabolites
Coenzyme A; Cytidine monophosphate; Cytidine triphosphate; Dihydroxyacetone phosphate; Glycerol 3-phosphate; Hydrogen Ion; LysoPA(18:1(9Z)/0:0); NAD; NADH; Oleoyl-CoA; PA(18:1(9Z)/18:4(6Z,9Z,12Z,15Z)); PG(16:0/16:0); Phosphate; Pyrophosphate; Stearidonoyl-CoA; Water

## References
PMID 3027100, PMID 3755721, PMID 3015943, PMID 1721057, PMID 16682971, PMID 16141072